Biosynthesis of nucleotide sugars - Mycoplasmoides gallisepticum NC95_13295-2-2P
KEGG pathway mgs01250
Organism: Mycoplasmoides gallisepticum NC95_13295-2-2P (Prokaryotes > Bacteria > Mycoplasmatota > Mycoplasmoides)
Derived from the reference map by orthology, which does not show that the pathway is active here.
Class: Pathway map

[GDP-Man biosynthesis, Fru-6P => GDP-Man (module M01000, partly present)]
Step 1: D-Fructose 6-phosphate <=> D-Mannose 6-phosphate. D-Mannose 6-phosphate <=> D-Fructose 6-phosphate (R00772, EC 5.3.1.8). Catalysed by mannose-6-phosphate isomerase: manA (HFMG95NCA_5078).
Step 2: D-Mannose 6-phosphate <=> D-Mannose 1-phosphate (R01818, EC 5.4.2.8). Catalysed by phosphomannomutase: cpsG_manB (HFMG95NCA_4448).
Step 3: D-Mannose 1-phosphate => GDP-mannose. Reaction R00885. No gene is listed for this step.

[Further reactions]
alpha-D-Glucose 6-phosphate <=> D-Fructose 6-phosphate (R13199, EC 5.3.1.9). Catalysed by glucose-6-phosphate isomerase: pgi (HFMG95NCA_4885).
